Prevotella copri CB7, DSM 18205 (cgj-tang/MAMBO_MCMC_run): Threonine and Lysine Metabolism
Organism: Segatella copri DSM 18205
9 reactions and 18 genes.
The model file names no subsystems; reactions are grouped by the subsystem or pathway that their identifiers have in BiGG, VMH, KEGG or MetaCyc, so a group may be only a fragment of its pathway.

reaction | equation | compartment | EC | gene rule | PMID
AOBUTDs: L-2-amino-3-oxobutanoate decarboxylation (spontaneous) | L-2-amino-3-oxobutanoic acid + H+ → ammonioacetone + CO2 | cytosol | 1.1.1.381 | - | -
DAPE: diaminopimelate epimerase | LL-2,6-Diaminoheptanedioate ⇌ meso-2,6-Diaminoheptanedioate | cytosol | 5.1.1.7 | 537011.5.peg.143 or 537011.5.peg.5456 | -
DAPDC: diaminopimelate decarboxylase | meso-2,6-Diaminoheptanedioate + H+ → CO2 + L-lysinium(1+) | cytosol | 4.1.1.20 | 537011.5.peg.2094 or 537011.5.peg.2892 | -
HSDy: homoserine dehydrogenase (NADPH) | L-homoserine + NADP+ ⇌ L-Aspartate 4-semialdehyde + H+ + NADPH | cytosol | 1.1.1.3 | 537011.5.peg.1313 or 537011.5.peg.4808 | -
ASAD: aspartate-semialdehyde dehydrogenase | L-Aspartate 4-semialdehyde + NADP+ + phosphate ⇌ 4-Phospho-L-aspartate + H+ + NADPH | cytosol | 1.2.1.11 | 537011.5.peg.4438 or 537011.5.peg.657 | -
DHDPS: dihydrodipicolinate synthase | L-Aspartate 4-semialdehyde + pyruvate → 2,3-Dihydrodipicolinate + 2 H2O + H+ | cytosol | 4.3.3.7 | 537011.5.peg.2526 or 537011.5.peg.3146 | -
DHDPRy: dihydrodipicolinate reductase (NADPH) | 2,3-Dihydrodipicolinate + H+ + NADPH → NADP+ + 2,3,4,5-Tetrahydrodipicolinate | cytosol | 1.3.1.26 | 537011.5.peg.5001 or 537011.5.peg.925 | -
HSK: homoserine kinase | ATP + L-homoserine → ADP + H+ + O-phosphonato-L-homoserine(2-) | cytosol | 2.7.1.39 | 537011.5.peg.1312 or 537011.5.peg.2335 or 537011.5.peg.3227 or 537011.5.peg.4809 | -
THRS: threonine synthase | H2O + O-phosphonato-L-homoserine(2-) → phosphate + L-threonine | cytosol | 4.2.3.1 | 537011.5.peg.1311 or 537011.5.peg.4810 | -